One subsystem of SRR9219824.asm1 (Gibbons-Lab/2021_microbiome_course_data), a genome-scale metabolic model of an organism or community that the file does not name: 6 reactions.
The model file names no subsystems; reactions are grouped by the subsystem or pathway that their identifiers have in BiGG, VMH, KEGG or MetaCyc, so a group may be only a fragment of its pathway.

1. Acetamide transport, extracellular
   Acetamide [extracellular space] → Acetamide [cytosol]

2. Release of biotin across the basolatral membrane
   Biotin [cytosol] ⇌ Biotin [extracellular space]

3. DHPt
   4,5-dihydroxy-2,3-pentanedione [cytosol] → 4,5-dihydroxy-2,3-pentanedione [extracellular space]

4. IBTOLt
   Isobutanol [cytosol] → Isobutanol [extracellular space]

5. Transport of (R)-Pantothenate
   (R)-Pantothenate [extracellular space] ⇌ (R)-Pantothenate [cytosol]

6. Thiamine transprot (passive - red blood cell)
   Thiamin [extracellular space] ⇌ Thiamin [cytosol]

Subsystem: Transport of unknown mechanism